Cardiolipin Biosynthesis CL(i-14:0/15:0/17:0/17:0) (SMP0232992)

Organism: Homo sapiens
Category: Metabolite Pathway / Metabolic

Reactions among these elements:
1. Dihydroxyacetone phosphate + NADH => Glycerol 3-phosphate + NAD; catalysed by Glycerol-3-phosphate dehydrogenase [NAD(+)], cytoplasmic (GPD1)
2. Isotetradecanoyl-CoA + Glycerol 3-phosphate => Coenzyme A + LysoPA(i-14:0/0:0); catalysed by Glycerol-3-phosphate acyltransferase (GPAM)

Proteins:
Glycerol-3-phosphate dehydrogenase [NAD(+)], cytoplasmic (GPD1, P21695); 1-Acyl-sn-glycerol-3-phosphate acyltransferase epsilon (AGPAT5, Q9NUQ2); Phosphatidate cytidylyltransferase 2 (CDS2, O95674); CDP-diacylglycerol--glycerol-3-phosphate 3-phosphatidyltransferase, mitochondrial (PGS1, Q32NB8); Phosphatidylglycerophosphatase and protein-tyrosine phosphatase 1 (PTPMT1, Q8WUK0); Cardiolipin synthase (CRLS1, Q9UJA2); Glycerol-3-phosphate acyltransferase

Genes in the diagram:
GPAM

Metabolites:
Coenzyme A; Cytidine monophosphate; Cytidine triphosphate; Dihydroxyacetone phosphate; Glycerol 3-phosphate; Hydrogen Ion; Isotetradecanoyl-CoA; LysoPA(i-14:0/0:0); NAD; NADH; Pentadecanoyl-CoA; PG(16:0/16:0); Phosphate; Pyrophosphate; Water

Description:
Cardiolipin (CL) is an important component of the inner mitochondrial membrane where it constitutes about 20% of the total lipid composition. It is essential for the optimal function of numerous enzymes that are involved in mitochondrial energy metabolism (Wikipedia). Cardiolipin biosynthesis occurs mainly in the mitochondria, but there also exists an alternative synthesis route for CDP-diacylglycerol that takes place in the endoplasmic reticulum. This second route may supplement this pathway. All membrane-localized enzymes are coloured dark green in the image. First, dihydroxyacetone phosphate (or glycerone phosphate) from glycolysis is used by the cytosolic enzyme glycerol-3-phosphate dehydrogenase [NAD(+)] to synthesize sn-glycerol 3-phosphate. Second, the mitochondrial outer membrane enzyme glycerol-3-phosphate acyltransferase esterifies an acyl-group to the sn-1 position of sn-glycerol 3-phosphate to form 1-acyl-sn-glycerol 3-phosphate (lysophosphatidic acid or LPA). Third, the enzyme 1-acyl-sn-glycerol-3-phosphate acyltransferase converts LPA into phosphatidic acid (PA or 1,2-diacyl-sn-glycerol 3-phosphate) by esterifying an acyl-group to the sn-2 position of the glycerol backbone. PA is then transferred to the inner mitochondrial membrane to continue cardiolipin synthesis. Fourth, magnesium-dependent phosphatidate cytidylyltransferase catalyzes the conversion of PA into CDP-diacylglycerol. Fifth, CDP-diacylglycerol--glycerol-3-phosphate 3-phosphatidyltransferase synthesizes phosphatidylglycerophosphate (PGP). Sixth, phosphatidylglycerophosphatase and protein-tyrosine phosphatase dephosphorylates PGP to form phosphatidylglycerol (PG). Last, cardiolipin synthase catalyzes the synthesis of cardiolipin by transferring a phosphatidyl group from a second CDP-diacylglycerol to PG. It requires a divalent metal cation cofactor.

References:
PMID 16678169, PMID 21173190, PMID 22409430, PMID 16460752, PMID 24549054, PMID 7772607, PMID 14702039, PMID 17974005